# Polycyclic aromatic hydrocarbon degradation - Ralstonia pickettii 12D
KEGG pathway rpf00624
Organism: Ralstonia pickettii 12D (Prokaryotes > Bacteria > Betaproteobacteria > Ralstonia)
Derived from the reference map by orthology, which does not show that the pathway is active here.
Class: Metabolism > Xenobiotics biodegradation and metabolism

Phthalate degradation, phthalate => protocatechuate (module M00623, complete in this genome)
1. Phthalate => cis-4,5-Dihydroxycyclohexa-1(6),2-diene-1,2-dicarboxylate. Phthalate + Oxygen + NADH + H+ <=> cis-4,5-Dihydroxycyclohexa-1(6),2-diene-1,2-dicarboxylate + NAD+ (R03630, EC 1.14.12.7). Catalysed by phthalate 4,5-dioxygenase: Rpic12D_2779, Rpic12D_4958; phthalate 4,5-dioxygenase reductase component: Rpic12D_2786, Rpic12D_4965.
2. cis-4,5-Dihydroxycyclohexa-1(6),2-diene-1,2-dicarboxylate => 4,5-Dihydroxyphthalate. cis-4,5-Dihydroxycyclohexa-1(6),2-diene-1,2-dicarboxylate + NAD+ <=> 4,5-Dihydroxyphthalate + NADH + H+ (R05275, EC 1.3.1.64). Catalysed by phthalate 4,5-cis-dihydrodiol dehydrogenase: Rpic12D_2780, Rpic12D_4959.
3. 4,5-Dihydroxyphthalate => 3,4-Dihydroxybenzoate. 4,5-Dihydroxyphthalate <=> 3,4-Dihydroxybenzoate + CO2 (R01635, EC 4.1.1.55). Catalysed by 4,5-dihydroxyphthalate decarboxylase: Rpic12D_2784, Rpic12D_4963.

Further reactions
* 3,4-Dihydroxybenzoate => 3-Carboxy-cis,cis-muconate. 3,4-Dihydroxybenzoate + Oxygen <=> 3-Carboxy-cis,cis-muconate (R01631, EC 1.13.11.3). Catalysed by protocatechuate 3,4-dioxygenase, alpha subunit: Rpic12D_1383; protocatechuate 3,4-dioxygenase, beta subunit: Rpic12D_1382.
* 4-Hydroxyphthalate => 3-Hydroxybenzoate. 4-Hydroxyphthalate <=> 3-Hydroxybenzoate + CO2 (R05375, EC 4.1.1.55). Catalysed by 4,5-dihydroxyphthalate decarboxylase: Rpic12D_2784, Rpic12D_4963.

Modules complete in this genome
* Phthalate degradation, phthalate => protocatechuate (M00623)
